One subsystem of Nitrosococcus_oceani_ATCC_19707_SEED_model (yw595/SEED), a genome-scale metabolic model of Nitrosococcus oceani ATCC 19707: 9 reactions and 7 genes.

1. 1-Deoxy-D-xylulose-5-phosphate pyruvate-lyase (carboxylating), EC 2.2.1.7
   Pyruvate + H+ + Glyceraldehyde3-phosphate => CO2 + 1-deoxy-D-xylulose5-phosphate  (cytosol)
   Genes: peg.2869

2. 1-Deoxy-D-xylulose-5-phosphate isomeroreductase, EC 1.1.1.267
   NADP + 2-C-methyl-D-erythritol4-phosphate <=> NADPH + H+ + 1-deoxy-D-xylulose5-phosphate  (cytosol)
   Genes: peg.490

3. isopentenyl-diphosphate:NAD(P)+ oxidoreductase, EC 1.17.1.2
   NADPH + H+ + 1-Hydroxy-2-methyl-2-butenyl 4-diphosphate => H2O + NADP + Isopentenyldiphosphate  (cytosol)
   Genes: peg.2870

4. di-trans,poly-cis-Decaprenyl-diphosphate:isopentenyl-diphosphate, EC 2.5.1.31
   7 Isopentenyldiphosphate + trans,trans,cis-Geranylgeranyl diphosphate => 7 PPi + Bactoprenyl diphosphate  (cytosol)
   Genes: peg.488

5. Farnesyl diphosphate:Isopentenyl diphosphate farnesyl transferase, EC 2.5.1.-
   Isopentenyldiphosphate + Farnesyldiphosphate => PPi + trans,trans,cis-Geranylgeranyl diphosphate  (cytosol)
   Genes: peg.488

6. dimethyallyl diphosphate:NADP+ oxidoreductase, EC 1.17.1.2
   NADPH + H+ + 1-Hydroxy-2-methyl-2-butenyl 4-diphosphate => H2O + NADP + DMAPP  (cytosol)
   Genes: peg.2870

7. CTP: 2-C-Methyl-D-erythritol 4-phosphate cytidylyltransferase, EC 2.7.7.60
   CTP + 2-C-methyl-D-erythritol4-phosphate <=> PPi + 4--cytidine5-diphospho-2-C-methyl-D-erythritol  (cytosol)
   Genes: peg.848

8. ATP: 4-(Cytidine 5'-diphospho)-2-C-methyl-D-erythritol, EC 2.7.1.148
   ATP + 4--cytidine5-diphospho-2-C-methyl-D-erythritol <=> ADP + 2-phospho-4--cytidine5-diphospho-2-C-methyl-D-erythritol  (cytosol)
   Genes: peg.469

9. 2-Phospho-4-(cytidine 5'-diphospho)-2-C-methyl-D-erythritol, EC 4.6.1.12
   2-phospho-4--cytidine5-diphospho-2-C-methyl-D-erythritol <=> CMP + 2-C-methyl-D-erythritol2-4-cyclodiphosphate  (cytosol)
   Genes: peg.849

Subsystem: Mevalonate Branch of Isoprenoid Biosynthesis